Amino sugar and nucleotide sugar metabolism in [Clostridium] sp. CAG:7 (metagenomic species pangenome msp_0079)
Subsystem of Gut microbiome atlas model msp_0079, a genome-scale metabolic model of [Clostridium] sp. CAG:7 (metagenomic species pangenome msp_0079). It holds 19 reactions.
The model file names no subsystems; reactions are grouped by the subsystem or pathway that their identifiers have in BiGG, VMH, KEGG or MetaCyc, so a group may be only a fragment of its pathway.

1. Hexosaminidase (rxn00016), EC 3.2.1.52
   H2O + Chitobiose → 2 N-Acetyl-D-glucosamine  (cytosol)

2. N-Acyl-D-glucosamine 2-epimerase (rxn00897), EC 5.1.3.8
   N-Acetyl-D-glucosamine ⇌ N-Acetyl-D-mannosamine  (cytosol)

3. Protein-N(pai)-phosphohistidine:sugar N(pai)-phosphotransferase (rxn06883), EC 2.7.1.69
   H+ + N-Acetyl-D-glucosamine + Protein N-pros-phosphohistidine → N-Acetyl-D-glucosamine 6-phosphate + Protein histidine  (cytosol)

4. N-Acetyl-D-glucosamine-6-phosphate amidohydrolase (rxn01484), EC 3.5.1.25
   H2O + N-Acetyl-D-glucosamine 6-phosphate → Acetate + D-Glucosamine phosphate  (cytosol)

5. D-Glucosamine-6-phosphate ketol-isomerase(deaminating) (rxn00552), EC 3.5.99.6
   H2O + D-Glucosamine phosphate ⇌ NH3 + D-fructose-6-phosphate  (cytosol)

6. D-Glucosamine 1-phosphate 1,6-phosphomutase (rxn01485), EC 5.4.2.10, 5.4.2.2
   D-Glucosamine1-phosphate ⇌ D-Glucosamine phosphate  (cytosol)

7. Protein-N(pai)-phosphohistidine:sugar N(pai)-phosphotransferase (rxn14191), EC 2.7.1.69
   N-Acetylmuramate + Protein N-pros-phosphohistidine ⇌ Protein histidine + MurNAc 6-phosphate  (cytosol)

8. N-acetylmuramate 6-phosphate hydrolase (rxn08044), EC 4.2.1.126
   H2O + MurNAc 6-phosphate → D-Lactate + N-Acetyl-D-glucosamine 6-phosphate  (cytosol)

9. CTP:N-acylneuraminate cytidylyltransferase (rxn00827), EC 2.7.7.43
   CTP + Neu5Ac → PPi + CMP-N-acetylneuraminate  (cytosol)

10. CDPglucose 4,6-hydro-lyase (rxn01750), EC 4.2.1.45
   CDP-glucose → H2O + CDP-4-dehydro-6-deoxy-D-glucose  (cytosol)

11. CDP-4-dehydro-3,6-dideoxy-D-glucose:NAD+ 3-oxydoreductase (rxn02432), EC 1.17.1.1
   NADH + H+ + CDP-4-dehydro-6-deoxy-D-glucose → H2O + NAD + CDP-4-dehydro-3,6-dideoxy-D-glucose  (cytosol)

12. CDP-4-dehydro-3,6-dideoxy-D-glucose:NADP+ 3-oxydoreductase (rxn02433), EC 1.17.1.1
   NADPH + H+ + CDP-4-dehydro-6-deoxy-D-glucose → H2O + NADP + CDP-4-dehydro-3,6-dideoxy-D-glucose  (cytosol)

13. CTP:N-acylneuraminate cytidylyltransferase (rxn02943), EC 2.7.7.43
   CTP + NeuNGc → PPi + CMP-NeuNGc  (cytosol)

14. Acetyl-CoA:D-glucosamine-1-phosphate N-acetyltransferase (rxn03638), EC 2.3.1.157, 2.3.1.4
   Acetyl-CoA + D-Glucosamine1-phosphate → CoA + H+ + N-Acetyl-D-glucosamine1-phosphate  (cytosol)

15. UTP:N-acetyl-alpha-D-glucosamine-1-phosphate uridylyltransferase (rxn00293), EC 2.7.7.23
   UTP + N-Acetyl-D-glucosamine1-phosphate ⇌ PPi + UDP-N-acetylglucosamine  (cytosol)

16. UDP-N-acetyl-D-glucosamine 4-epimerase (rxn00295), EC 5.1.3.7
   UDP-N-acetylglucosamine ⇌ UDP-N-acetyl-D-galactosamine  (cytosol)

17. Phosphoenolpyruvate:UDP-N-acetyl-D-glucosamine (rxn00461), EC 2.5.1.7
   UDP-N-acetylglucosamine + Phosphoenolpyruvate ⇌ Phosphate + H+ + UDP-N-acetylglucosamine enolpyruvate  (cytosol)

18. UDP-N-acetylmuramate:NADP+ oxidoreductase (rxn02284), EC 1.1.1.158
   NADH + H+ + UDP-N-acetylglucosamine enolpyruvate → NAD + UDP-MurNAc  (cytosol)

19. UDP-N-acetylmuramate:NADP+ oxidoreductase (rxn02285), EC 1.1.1.158
   NADPH + H+ + UDP-N-acetylglucosamine enolpyruvate → NADP + UDP-MurNAc  (cytosol)